De Novo Triacylglycerol Biosynthesis TG(i-21:0/a-13:0/i-16:0) (SMP0111395, PW112438)

Organism: Bos taurus
Category: Metabolic

Summary
A triglyceride (TG, triacylglycerol, TAG, or triacylglyceride) is an ester derived from glycerol and three fatty acids. Triglycerides are the main constituents of body fat in humans and other animals, as well as vegetable fat. They are also present in the blood to enable the bidirectional transference of adipose fat and blood glucose from the liver, and are a major component of human skin oils (Wikipedia). De novo biosynthesis of triglycerides is also known as the phosphatidic acid pathway, and it is mainly associated with the liver and adipose tissue. All membrane-localized enzymes are coloured dark green in the image. First, dihydroxyacetone phosphate (or glycerone phosphate) from glycolysis is used by the cytosolic enzyme glycerol-3-phosphate dehydrogenase [NAD(+)] to synthesize sn-glycerol 3-phosphate. Second, the mitochondrial outer membrane enzyme glycerol-3-phosphate acyltransferase esterifies an acyl-group to the sn-1 position of sn-glycerol 3-phosphate to form 1-acyl-sn-glycerol 3-phosphate (lysophosphatidic acid or LPA). The next three steps are localized to the endoplasmic reticulum membrane. The enzyme 1-acyl-sn-glycerol-3-phosphate acyltransferase converts LPA into phosphatidic acid (1,2-diacyl-sn-glycerol 3-phosphate) by esterifying an acyl-group to the sn-2 position of the glycerol backbone. Next, magnesium-dependent phosphatidate phosphatase catalyzes the conversion of phosphatidic acid into diacylglycerol. Last, the enzyme diacylglycerol O-acyltransferase synthesizes triacylglycerol from diacylglycerol and a fatty acyl-CoA.

Reactions and transport
1. NADH + Dihydroxyacetone phosphate + Hydrogen Ion => NAD + Glycerol 3-phosphate; catalyst: Glycerol-3-phosphate dehydrogenase [NAD(+)], cytoplasmic (GPD1)
2. Isoheneicosanoyl-CoA + Glycerol 3-phosphate => Coenzyme A + LPA(i-21:0/0:0); catalyst: Dihydroxyacetone phosphate acyltransferase (GNPAT)
3. Transport: LPA(i-21:0/0:0) [Mitochondrial Outer Membrane] => LPA(i-21:0/0:0) [Endoplasmic Reticulum Membrane]
4. Anteisotridecanoyl-CoA + LPA(i-21:0/0:0) => Coenzyme A + PA(i-21:0/a-13:0); catalyst: 1-acyl-sn-glycerol-3-phosphate acyltransferase alpha (AGPAT1)
5. Water + PA(i-21:0/a-13:0) => DG(i-21:0/a-13:0/0:0) + Phosphate; catalyst: Lipin 1 (LPIN1)
6. DG(i-21:0/a-13:0/0:0) + Isohexadecanoyl-CoA => Coenzyme A + TG(i-21:0/a-13:0/i-16:0); catalyst: Diacylglycerol O-acyltransferase 1 (DGAT1)

Linked pathways
Glycolysis via Dihydroxyacetone phosphate

Proteins
Glycerol-3-phosphate dehydrogenase [NAD(+)], cytoplasmic (GPD1, Q5EA88); Dihydroxyacetone phosphate acyltransferase (GNPAT, A4IF87); Lipin 1 (LPIN1, E1BPE8); Diacylglycerol O-acyltransferase 1 (DGAT1, Q8MK44); 1-acyl-sn-glycerol-3-phosphate acyltransferase alpha (AGPAT1, Q95JH2)

Metabolites
Anteisotridecanoyl-CoA; Coenzyme A; DG(i-21:0/a-13:0/0:0); Dihydroxyacetone phosphate; Glycerol 3-phosphate; Hydrogen Ion; Isoheneicosanoyl-CoA; Isohexadecanoyl-CoA; LPA(i-21:0/0:0); NAD; NADH; PA(i-21:0/a-13:0); Phosphate; TG(i-21:0/a-13:0/i-16:0); Water